Lactobacillus casei str. Zhang (Tjmoutinho/Lactobacillus): Pentose and glucuronate interconversions
Organism: Lacticaseibacillus casei str. Zhang
10 reactions and 11 genes.
The model file names no subsystems; reactions are grouped by the subsystem or pathway that their identifiers have in BiGG, VMH, KEGG or MetaCyc, so a group may be only a fragment of its pathway.

1. L-ribulose-5-phosphate 4-epimerase (rxn04082_c), EC 5.1.3.4
   L-ribulose-5-phosphate <=> D-Xylulose5-phosphate  (cytosol)
   Genes: 498216_._13_._peg_._2644

2. ATP:D-ribulose 5-phosphotransferase (rxn01114_c), EC 2.7.1.16, 2.7.1.47
   ATP + D-Ribulose <=> ADP + H+ + D-Ribulose5-phosphate  (cytosol)
   Genes: 498216_._13_._peg_._342

3. D-xylose aldose-ketose-isomerase (rxn01044_c), EC 5.3.1.5
   Xylose <=> D-Lyxulose  (cytosol)
   Genes: 498216_._13_._peg_._1058

4. UTP:alpha-D-glucose-1-phosphate uridylyltransferase (rxn00213_c), EC 2.7.7.9
   UTP + Glucose-1-phosphate <=> PPi + UDP-glucose  (cytosol)
   Genes: 498216_._13_._peg_._1022

5. rxn05122 (rxn05122_c), EC 3.2.1.67
   H2O + Digalacturonate <=> 2 D-Galacturonate  (cytosol)
   Genes: 498216_._13_._peg_._881

6. 2-Dehydro-3-deoxy-D-gluconate:NAD+ 5-oxidoreductase (rxn01124_c), EC 1.1.1.125, 1.1.1.127
   NAD + 2-keto-3-deoxygluconate <=> NADH + H+ + 2,5-Diketo-3-deoxy-D-gluconate  (cytosol)
   Genes: 498216_._13_._peg_._2582 or 498216_._13_._peg_._2582

7. L-ribulose-5-phosphate 3-epimerase (rxn02321_c), EC 5.-.-.-, 5.1.3.1, 5.1.3.22
   L-ribulose-5-phosphate <=> L-Xylulose 5-phosphate  (cytosol)
   Genes: 498216_._13_._peg_._1730 or 498216_._13_._peg_._592

8. L-Arabitol:NADP+ 1-oxidoreductase (rxn01291_c), EC 1.1.1.21
   NADP + L-Lyxitol <=> NADPH + H+ + L-Arabinose  (cytosol)
   Genes: 498216_._13_._peg_._245

9. L-Arabinose aldose-ketose-isomerase (rxn01292_c), EC 5.3.1.4
   L-Arabinose <=> L-Ribulose  (cytosol)
   Genes: 498216_._13_._peg_._305

10. L-xylulose 1-phosphate glycolaldehyde-lyase (glycerone-phosphate-forming) (rxn01308_c), EC 4.1.2.19
   L-Xylulose 1-phosphate <=> Glycerone-phosphate + Glycolaldehyde  (cytosol)
   Genes: 498216_._13_._peg_._196